ATP-driven transport in an organism or community that the file does not name
Subsystem of carve_gram_Btheta (inestm28/BioinformaticsDissertation2022), a genome-scale metabolic model of an organism or community that the file does not name. It holds 10 reactions and 6 genes.
The model file names no subsystems; reactions are grouped by the subsystem or pathway that their identifiers have in BiGG, VMH, KEGG or MetaCyc, so a group may be only a fragment of its pathway.

- L-Arginine [extracellular space] + ATP [cytosol] + H2O [cytosol] → ADP [cytosol] + L-Arginine [cytosol] + H+ [cytosol] + Phosphate [cytosol]. L-arginine transport via ABC system (EC 3.6.3.21), encoded by WP_008762585.1 or WP_008764109.1 or WP_032840608.1.
- L-Asparagine [extracellular space] + ATP [cytosol] + H2O [cytosol] → ADP [cytosol] + L-Asparagine [cytosol] + H+ [cytosol] + Phosphate [cytosol]. L-asparagine transport via ABC system, encoded by WP_008764109.1.
- ATP [cytosol] + Glycine [extracellular space] + H2O [cytosol] → ADP [cytosol] + Glycine [cytosol] + H+ [cytosol] + Phosphate [cytosol]. Glycine transport via ABC system, encoded by WP_008764109.1.
- ATP [cytosol] + H2O [cytosol] + L-Lysine [extracellular space] → ADP [cytosol] + H+ [cytosol] + L-Lysine [cytosol] + Phosphate [cytosol]. L-lysine transport via ABC system (EC 3.6.3.21), encoded by WP_008764109.1.
- ATP [cytosol] + H2O [cytosol] + Sodium [extracellular space] → ADP [cytosol] + H+ [cytosol] + Sodium [cytosol] + Phosphate [cytosol]. NAabc, encoded by WP_011107325.1 or WP_011108347.1.
- ATP [cytosol] + H2O [cytosol] + L-Phenylalanine [extracellular space] → ADP [cytosol] + H+ [cytosol] + L-Phenylalanine [cytosol] + Phosphate [cytosol]. PHEabc, encoded by WP_008764109.1.
- ATP [cytosol] + H2O [cytosol] + L-Serine [extracellular space] → ADP [cytosol] + H+ [cytosol] + Phosphate [cytosol] + L-Serine [cytosol]. L-serine transport via ABC system, encoded by WP_008764109.1.
- ATP [cytosol] + H2O [cytosol] + L-Threonine [extracellular space] → ADP [cytosol] + H+ [cytosol] + Phosphate [cytosol] + L-Threonine [cytosol]. L-threonine transport via ABC system, encoded by WP_008764109.1 or WP_011109330.1.
- ATP [cytosol] + H2O [cytosol] + L-Tryptophan [extracellular space] → ADP [cytosol] + H+ [cytosol] + Phosphate [cytosol] + L-Tryptophan [cytosol]. TRPabc, encoded by WP_008764109.1.
- ATP [cytosol] + H2O [cytosol] + L-Tyrosine [extracellular space] → ADP [cytosol] + H+ [cytosol] + Phosphate [cytosol] + L-Tyrosine [cytosol]. TYRabc, encoded by WP_008764109.1.

Genes: WP_008762585.1, WP_008764109.1, WP_032840608.1, WP_011107325.1, WP_011108347.1, WP_011109330.1